Pentose phosphate pathway in Gracilibacter sp BRH c7a
Subsystem of AGORA2 Gracilibacter sp BRH c7a, a genome-scale metabolic model of Gracilibacter sp BRH c7a, version 2.01. It holds 11 reactions and 13 genes.
Reactions are grouped by the subsystem they have in other AGORA2 strains.

- alpha-D-Ribose 1-phosphate <=> alpha-D-Ribose 5-phosphate in the cytoplasm. Phosphopentomutase (EC 5.4.2.-, 5.4.2.2, 5.4.2.7), encoded by Gracilibacter_sp_BRH_c7a.RAST.CDS.3601.
- ATP + alpha-D-Ribose 5-phosphate <=> AMP + H+ + 5-Phospho-alpha-D-ribose 1-diphosphate in the cytoplasm. Phosphoribosylpyrophosphate Synthetase (EC 2.7.6.1), encoded by Gracilibacter_sp_BRH_c7a.RAST.CDS.3026.
- alpha-D-Ribose 5-phosphate <=> D-ribulose 5-phosphate(2-) in the cytoplasm. Ribose-5-Phosphate Isomerase (EC 5.3.1.6), encoded by Gracilibacter_sp_BRH_c7a.RAST.CDS.2530.
- D-ribulose 5-phosphate(2-) <=> D-xylulose 5-phosphate(2-) in the cytoplasm. Ribulose 5-Phosphate 3-Epimerase (EC 5.1.3.1), encoded by Gracilibacter_sp_BRH_c7a.RAST.CDS.666.
- alpha-D-Ribose 5-phosphate + D-xylulose 5-phosphate(2-) <=> Glyceraldehyde 3-phosphate + Sedoheptulose 7-phosphate in the cytoplasm. Transketolase (EC 2.2.1.1), encoded by Gracilibacter_sp_BRH_c7a.RAST.CDS.2568 or Gracilibacter_sp_BRH_c7a.RAST.CDS.3089 or Gracilibacter_sp_BRH_c7a.RAST.CDS.3088 or Gracilibacter_sp_BRH_c7a.RAST.CDS.2567.
- 2-deoxy-D-ribose 5-phosphate(2-) <=> Acetaldehyde + Glyceraldehyde 3-phosphate in the cytoplasm. 2-Deoxy-D-ribose-5-phosphate acetaldehyde-lyase (EC 4.1.2.4), encoded by Gracilibacter_sp_BRH_c7a.RAST.CDS.1571.
- Glyceraldehyde 3-phosphate + Sedoheptulose 7-phosphate <=> D-Erythrose 4-phosphate + D-Fructose 6-phosphate in the cytoplasm. Transaldolase (EC 2.2.1.2), encoded by Gracilibacter_sp_BRH_c7a.RAST.CDS.2522.
- Sedoheptulose 1,7-bisphosphate <=> Dihydroxyacetone phosphate + D-Erythrose 4-phosphate in the cytoplasm. Sedoheptulose 1,7-bisphosphate D-glyceraldehyde-3-phosphate-lyase (EC 4.1.2.13), encoded by Gracilibacter_sp_BRH_c7a.RAST.CDS.2521.
- D-Erythrose 4-phosphate + D-xylulose 5-phosphate(2-) <=> D-Fructose 6-phosphate + Glyceraldehyde 3-phosphate in the cytoplasm. Transketolase (EC 2.2.1.1), encoded by Gracilibacter_sp_BRH_c7a.RAST.CDS.3089 or Gracilibacter_sp_BRH_c7a.RAST.CDS.2568 or Gracilibacter_sp_BRH_c7a.RAST.CDS.3088 or Gracilibacter_sp_BRH_c7a.RAST.CDS.2567.
- ATP + Sedoheptulose 7-phosphate => ADP + H+ + Sedoheptulose 1,7-bisphosphate in the cytoplasm. ATPSedoheptulose 7-phosphate 1-phosphotransferase (EC 2.7.1.11), encoded by Gracilibacter_sp_BRH_c7a.RAST.CDS.3866 or Gracilibacter_sp_BRH_c7a.RAST.CDS.147.
- 2-Deoxy-D-ribose 1-phosphate <=> 2-deoxy-D-ribose 5-phosphate(2-) in the cytoplasm. 2-Deoxy-D-Ribose 1-Phosphate 1, 5-Phosphomutase Ec:5.4.2.7, encoded by Gracilibacter_sp_BRH_c7a.RAST.CDS.3601.